Pathway: Biosynthesis of cofactors - Bifidobacterium catenulatum subsp. kashiwanohense JCM 15439 = DSM 21854
KEGG pathway bks01240
Organism: Bifidobacterium catenulatum subsp. kashiwanohense JCM 15439 = DSM 21854 (Prokaryotes > Bacteria > Actinomycetota > Bifidobacterium)
The steps and any description are KEGG's general ones. This genome's genes are matched to them by orthology.
Class: Pathway map

## De novo pyrimidine biosynthesis, glutamine (+ PRPP) => UMP (module M00051, complete in this genome)
(1) L-Glutamine => Carbamoyl phosphate. 2 ATP + L-Glutamine + HCO3- + H2O <=> 2 ADP + Orthophosphate + L-Glutamate + Carbamoyl phosphate (R00575, EC 6.3.5.5). Catalysed by carbamoyl-phosphate synthase large subunit: BBKW_0601; carbamoyl-phosphate synthase small subunit: BBKW_0600.
(2) Carbamoyl phosphate => N-Carbamoyl-L-aspartate. Carbamoyl phosphate + L-Aspartate <=> Orthophosphate + N-Carbamoyl-L-aspartate (R01397, EC 2.1.3.2). Catalysed by aspartate carbamoyltransferase catalytic subunit: BBKW_0889; aspartate carbamoyltransferase regulatory subunit: BBKW_0890.
(3) N-Carbamoyl-L-aspartate => (S)-Dihydroorotate. (S)-Dihydroorotate + H2O <=> N-Carbamoyl-L-aspartate (R01993, EC 3.5.2.3). Catalysed by dihydroorotase: BBKW_0891.
(4) (S)-Dihydroorotate => Orotate. (S)-Dihydroorotate + Quinone <=> Orotate + Hydroquinone (R01868, EC 1.3.5.2). Catalysed by dihydroorotate dehydrogenase: BBKW_1566. Alternatively: (S)-Dihydroorotate + NAD+ <=> Orotate + H+ + NADH (R01869, EC 1.3.1.14). Catalysed by dihydroorotate dehydrogenase electron transfer subunit: BBKW_0893; dihydroorotate dehydrogenase (NAD+) catalytic subunit: BBKW_0894.
(5) Orotate + 5-Phospho-alpha-D-ribose 1-diphosphate => Orotidine 5'-phosphate. Orotidine 5'-phosphate + Diphosphate <=> Orotate + 5-Phospho-alpha-D-ribose 1-diphosphate (R01870, EC 2.4.2.10). Catalysed by orotate phosphoribosyltransferase: BBKW_0895.
(6) Orotidine 5'-phosphate => UMP. Orotidine 5'-phosphate <=> UMP + CO2 (R00965, EC 4.1.1.23). Catalysed by orotidine-5'-phosphate decarboxylase: BBKW_0602, BBKW_0892.

## NAD biosynthesis, aspartate => quinolinate => NAD (module M00115, complete in this genome)
(1) L-Aspartate => Iminoaspartate. L-Aspartate + Oxygen <=> Iminoaspartate + Hydrogen peroxide (R00481, EC 1.4.3.16). Catalysed by L-aspartate oxidase: BBKW_1372.
(2) Iminoaspartate => Quinolinate. Quinolinate + 2 H2O + Orthophosphate <=> Iminoaspartate + Glycerone phosphate (R04292, EC 2.5.1.72). Catalysed by quinolinate synthase: BBKW_1373.
(3) Quinolinate => Nicotinate D-ribonucleotide. Nicotinate D-ribonucleotide + Diphosphate + CO2 <=> Quinolinate + 5-Phospho-alpha-D-ribose 1-diphosphate (R03348, EC 2.4.2.19). Catalysed by nicotinate-nucleotide pyrophosphorylase (carboxylating): BBKW_1371.
(4) Nicotinate D-ribonucleotide => Deamino-NAD+. ATP + Nicotinate D-ribonucleotide <=> Diphosphate + Deamino-NAD+ (R03005, EC 2.7.7.18). Catalysed by nicotinate-nucleotide adenylyltransferase: BBKW_1127.
(5) Deamino-NAD+ => NAD+. ATP + Deamino-NAD+ + L-Glutamine + H2O <=> AMP + Diphosphate + NAD+ + L-Glutamate (R00257, EC 6.3.5.1). Catalysed by NAD+ synthase (glutamine-hydrolysing): BBKW_1237.

## Coenzyme A biosynthesis, pantothenate => CoA (module M00120, complete in this genome)
(1) Pantothenate => D-4'-Phosphopantothenate. ATP + Pantothenate <=> ADP + D-4'-Phosphopantothenate (R03018, EC 2.7.1.33). Catalysed by type III pantothenate kinase: BBKW_0507.
(2) D-4'-Phosphopantothenate => (R)-4'-Phosphopantothenoyl-L-cysteine. CTP + D-4'-Phosphopantothenate + L-Cysteine <=> CMP + Diphosphate + (R)-4'-Phosphopantothenoyl-L-cysteine (R04231, EC 6.3.2.5). Catalysed by phosphopantothenoylcysteine decarboxylase / phosphopantothenate---cysteine ligase: BBKW_0508.
(3) (R)-4'-Phosphopantothenoyl-L-cysteine => Pantetheine 4'-phosphate. (R)-4'-Phosphopantothenoyl-L-cysteine <=> Pantetheine 4'-phosphate + CO2 (R03269, EC 4.1.1.36). Catalysed by phosphopantothenoylcysteine decarboxylase / phosphopantothenate---cysteine ligase: BBKW_0508.
(4) Pantetheine 4'-phosphate => Dephospho-CoA. ATP + Pantetheine 4'-phosphate <=> Diphosphate + Dephospho-CoA (R03035, EC 2.7.7.3). Catalysed by pantetheine-phosphate adenylyltransferase: BBKW_0241.
(5) Dephospho-CoA => CoA. ATP + Dephospho-CoA <=> ADP + CoA (R00130, EC 2.7.1.24). Catalysed by dephospho-CoA kinase: BBKW_0770.

## C1-unit interconversion, prokaryotes (module M00140, complete in this genome)
(1) Tetrahydrofolate => 5,10-Methylenetetrahydrofolate. 5,10-Methylenetetrahydrofolate + Glycine + H2O <=> Tetrahydrofolate + L-Serine (R00945, EC 2.1.2.1). Catalysed by glycine hydroxymethyltransferase: BBKW_1130.
(2) 5,10-Methylenetetrahydrofolate <=> 5,10-Methenyltetrahydrofolate. 5,10-Methylenetetrahydrofolate + NADP+ <=> 5,10-Methenyltetrahydrofolate + NADPH (R01220, EC 1.5.1.5). Catalysed by methylenetetrahydrofolate dehydrogenase (NADP+) / methenyltetrahydrofolate cyclohydrolase: BBKW_0768.
(3) 5,10-Methenyltetrahydrofolate <=> 10-Formyltetrahydrofolate. 5,10-Methenyltetrahydrofolate + H2O <=> 10-Formyltetrahydrofolate + H+ (R01655, EC 3.5.4.9). Catalysed by methylenetetrahydrofolate dehydrogenase (NADP+) / methenyltetrahydrofolate cyclohydrolase: BBKW_0768.
(4) 10-Formyltetrahydrofolate => Tetrahydrofolate. Tetrahydrofolate + Formate + ATP <=> ADP + Orthophosphate + 10-Formyltetrahydrofolate (R00943, EC 6.3.4.3). Catalysed by formate--tetrahydrofolate ligase: BBKW_0173.

## Tetrahydrofolate biosynthesis, GTP => THF (module M00126, partly present)
(1) GTP => Formamidopyrimidine nucleoside triphosphate. GTP + H2O <=> Formamidopyrimidine nucleoside triphosphate (R00428, EC 3.5.4.16). Catalysed by GTP cyclohydrolase IA: BBKW_0443.
(2) Formamidopyrimidine nucleoside triphosphate => 2,5-Diaminopyrimidine nucleoside triphosphate. Formamidopyrimidine nucleoside triphosphate + H2O <=> 2,5-Diaminopyrimidine nucleoside triphosphate + Formate (R05046, EC 3.5.4.16). Catalysed by GTP cyclohydrolase IA: BBKW_0443.
(3) 2,5-Diaminopyrimidine nucleoside triphosphate <=> 2,5-Diamino-6-(5'-triphosphoryl-3',4'-trihydroxy-2'-oxopentyl)-amino-4-oxopyrimidine (R05048, EC 3.5.4.16). Catalysed by GTP cyclohydrolase IA: BBKW_0443.
(4) 2,5-Diamino-6-(5'-triphosphoryl-3',4'-trihydroxy-2'-oxopentyl)-amino-4-oxopyrimidine => 7,8-Dihydroneopterin 3'-triphosphate. 7,8-Dihydroneopterin 3'-triphosphate + H2O <=> 2,5-Diamino-6-(5'-triphosphoryl-3',4'-trihydroxy-2'-oxopentyl)-amino-4-oxopyrimidine (R04639, EC 3.5.4.16). Catalysed by GTP cyclohydrolase IA: BBKW_0443.
(5) 7,8-Dihydroneopterin 3'-triphosphate => Dihydroneopterin phosphate. Reaction R04638. No gene is listed for this step.
(6) Dihydroneopterin phosphate => 7,8-Dihydroneopterin. Reaction R04621. No gene is listed for this step.
  Alternative to steps 5-6: 7,8-Dihydroneopterin 3'-triphosphate => 7,8-Dihydroneopterin. 7,8-Dihydroneopterin 3'-triphosphate + 3 H2O <=> 7,8-Dihydroneopterin + 3 Orthophosphate (R04620, EC 3.1.3.1). Catalysed by alkaline phosphatase: BBKW_1903.
(7) 7,8-Dihydroneopterin => 6-(Hydroxymethyl)-7,8-dihydropterin. 7,8-Dihydroneopterin <=> Glycolaldehyde + 6-(Hydroxymethyl)-7,8-dihydropterin (R03504, EC 4.1.2.25). Catalysed by dihydroneopterin aldolase / 2-amino-4-hydroxy-6-hydroxymethyldihydropteridine diphosphokinase: BBKW_0445.
(8) 6-(Hydroxymethyl)-7,8-dihydropterin => 6-Hydroxymethyl-7,8-dihydropterin diphosphate. ATP + 6-(Hydroxymethyl)-7,8-dihydropterin <=> AMP + 6-Hydroxymethyl-7,8-dihydropterin diphosphate (R03503, EC 2.7.6.3). Catalysed by dihydroneopterin aldolase / 2-amino-4-hydroxy-6-hydroxymethyldihydropteridine diphosphokinase: BBKW_0445.
(9) From the product of step 7: 6-(Hydroxymethyl)-7,8-dihydropterin => Dihydropteroate. 6-(Hydroxymethyl)-7,8-dihydropterin + 4-Aminobenzoate <=> Dihydropteroate + H2O (R03066, EC 2.5.1.15). Catalysed by dihydropteroate synthase: BBKW_0444.
(10) From the product of step 8: 6-Hydroxymethyl-7,8-dihydropterin diphosphate => Dihydropteroate. 6-Hydroxymethyl-7,8-dihydropterin diphosphate + 4-Aminobenzoate <=> Diphosphate + Dihydropteroate (R03067, EC 2.5.1.15). Catalysed by dihydropteroate synthase: BBKW_0444.
(11) Dihydropteroate => Dihydrofolate. ATP + Dihydropteroate + L-Glutamate <=> ADP + Orthophosphate + Dihydrofolate (R02237, EC 6.3.2.12, 6.3.2.17). Catalysed by dihydrofolate synthase / folylpolyglutamate synthase: BBKW_1390.
(12) Dihydrofolate <=> Tetrahydrofolate. Tetrahydrofolate + NAD+ <=> Dihydrofolate + NADH + H+ (R00936, EC 1.5.1.3). Catalysed by dihydrofolate reductase: BBKW_0422. Alternatively: Tetrahydrofolate + NADP+ <=> Dihydrofolate + NADPH + H+ (R00939, EC 1.5.1.3). Catalysed by dihydrofolate reductase: BBKW_0422.

## Adenine ribonucleotide biosynthesis, IMP => ADP,ATP (module M00049, partly present)
(1) IMP => N6-(1,2-Dicarboxyethyl)-AMP. GTP + IMP + L-Aspartate <=> GDP + Orthophosphate + N6-(1,2-Dicarboxyethyl)-AMP (R01135, EC 6.3.4.4). Catalysed by adenylosuccinate synthase: BBKW_0068.
(2) N6-(1,2-Dicarboxyethyl)-AMP => AMP. N6-(1,2-Dicarboxyethyl)-AMP <=> Fumarate + AMP (R01083, EC 4.3.2.2). Catalysed by adenylosuccinate lyase: BBKW_0620.
(3) AMP => ADP. ATP + AMP <=> 2 ADP (R00127, EC 2.7.4.3). Catalysed by adenylate kinase: BBKW_0371.
(4) ADP => ATP. Reaction R00331. No gene is listed for this step.

## Pyrimidine ribonucleotide biosynthesis, UMP => UDP/UTP,CDP/CTP (module M00052, partly present)
(1) UMP <=> UDP. ATP + UMP <=> ADP + UDP (R00158, EC 2.7.4.22). Catalysed by uridylate kinase: BBKW_1120.
(2) UDP <=> UTP. Reaction R00156. No gene is listed for this step.
(3) UTP => CTP. ATP + UTP + Ammonia <=> ADP + Orthophosphate + CTP (R00571, EC 6.3.4.2). Catalysed by CTP synthase: BBKW_0829. Alternatively: ATP + UTP + L-Glutamine + H2O <=> ADP + Orthophosphate + CTP + L-Glutamate (R00573, EC 6.3.4.2). Catalysed by CTP synthase: BBKW_0829.
(4) CTP <=> CDP. Reaction R00570. No gene is listed for this step.

## Further reactions
  L-Glutamate => L-Glutamyl-tRNA(Glu). tRNA(Glu) + L-Glutamate + ATP <=> L-Glutamyl-tRNA(Glu) + Diphosphate + AMP (R05578, EC 6.1.1.17). Catalysed by glutamyl-tRNA synthetase: BBKW_0182.
  3-Ketoglutaryl-[acp] methyl ester => 3-Hydroxyglutaryl-[acp] methyl ester. 3-Ketoglutaryl-[acp] methyl ester + NADPH + H+ <=> 3-Hydroxyglutaryl-[acp] methyl ester + NADP+ (R10116, EC 1.1.1.100). Catalysed by 3-oxoacyl-[acyl-carrier protein] reductase: BBKW_0868.
  3-Ketopimeloyl-[acp] methyl ester => 3-Hydroxypimeloyl-[acp] methyl ester. 3-Ketopimeloyl-[acp] methyl ester + NADPH + H+ <=> 3-Hydroxypimeloyl-[acp] methyl ester + NADP+ (R10120, EC 1.1.1.100). Catalysed by 3-oxoacyl-[acyl-carrier protein] reductase: BBKW_0868.
  2,5-Diamino-6-(5-phospho-D-ribosylamino)pyrimidin-4(3H)-one => 5-Amino-6-(5'-phosphoribosylamino)uracil. 2,5-Diamino-6-(5-phospho-D-ribosylamino)pyrimidin-4(3H)-one + H2O <=> 5-Amino-6-(5'-phosphoribosylamino)uracil + Ammonia (R03459, EC 3.5.4.26). Catalysed by diaminohydroxyphosphoribosylaminopyrimidine deaminase / 5-amino-6-(5-phosphoribosylamino)uracil reductase: BBKW_0451.
  5-Amino-6-(5'-phosphoribosylamino)uracil => 5-Amino-6-(5'-phospho-D-ribitylamino)uracil. 5-Amino-6-(5'-phospho-D-ribitylamino)uracil + NADP+ <=> 5-Amino-6-(5'-phosphoribosylamino)uracil + NADPH + H+ (R03458, EC 1.1.1.193). Catalysed by diaminohydroxyphosphoribosylaminopyrimidine deaminase / 5-amino-6-(5-phosphoribosylamino)uracil reductase: BBKW_0451.
  Riboflavin => FMN. ATP + Riboflavin <=> ADP + FMN (R00549, EC 2.7.1.26). Catalysed by riboflavin kinase / FMN adenylyltransferase: BBKW_0386.
  FMN => FAD. ATP + FMN <=> Diphosphate + FAD (R00161, EC 2.7.7.2). Catalysed by riboflavin kinase / FMN adenylyltransferase: BBKW_0386.
  Sulfur-carrier protein => Adenylyl-[sulfur-carrier protein]. Sulfur-carrier protein + ATP <=> Adenylyl-[sulfur-carrier protein] + Diphosphate (R07459, EC 2.7.7.73). Catalysed by sulfur carrier protein ThiS adenylyltransferase: BBKW_0104.
  1-Deoxy-D-xylulose 5-phosphate + Iminoglycine + Thiocarboxy-[sulfur-carrier protein] => 2-[(2R,5Z)-2-Carboxy-4-methylthiazol-5(2H)-ylidene]ethyl phosphate. 1-Deoxy-D-xylulose 5-phosphate + Iminoglycine + Thiocarboxy-[sulfur-carrier protein] <=> 2-[(2R,5Z)-2-Carboxy-4-methylthiazol-5(2H)-ylidene]ethyl phosphate + Sulfur-carrier protein + 2 H2O (R10247, EC 2.8.1.10). Catalysed by thiazole synthase: BBKW_0103.
  Aminoimidazole ribotide => 4-Amino-2-methyl-5-(phosphooxymethyl)pyrimidine. Aminoimidazole ribotide + S-Adenosyl-L-methionine <=> 4-Amino-2-methyl-5-(phosphooxymethyl)pyrimidine + 5'-Deoxyadenosine + L-Methionine + Formate + CO (R03472, EC 4.1.99.17). Catalysed by phosphomethylpyrimidine synthase: BBKW_0898.
  4-Amino-2-methyl-5-(phosphooxymethyl)pyrimidine => 4-Amino-5-hydroxymethyl-2-methylpyrimidine diphosphate. ATP + 4-Amino-2-methyl-5-(phosphooxymethyl)pyrimidine <=> ADP + 4-Amino-5-hydroxymethyl-2-methylpyrimidine diphosphate (R04509, EC 2.7.4.7). Catalysed by hydroxymethylpyrimidine/phosphomethylpyrimidine kinase: BBKW_1452.
  1,4-Dihydroxy-2-naphthoate + all-trans-Polyprenyl diphosphate => Demethylmenaquinol. all-trans-Polyprenyl diphosphate + 1,4-Dihydroxy-2-naphthoate <=> Demethylmenaquinol + Diphosphate + CO2 (R10757, EC 2.5.1.74). Catalysed by 1,4-dihydroxy-2-naphthoate polyprenyltransferase: BBKW_0410.
  D-Glucose 1-phosphate => UDP-glucose. UTP + D-Glucose 1-phosphate <=> Diphosphate + UDP-glucose (R00289, EC 2.7.7.9). Catalysed by UTP--glucose-1-phosphate uridylyltransferase: BBKW_1087.
  UDP-glucose => UDP-glucuronate. UDP-glucose + H2O + 2 NAD+ <=> UDP-glucuronate + 2 NADH + 2 H+ (R00286, EC 1.1.1.22). Catalysed by UDPglucose 6-dehydrogenase: BBKW_1742.
  2-Oxo-3-hydroxy-4-phosphobutanoate <=> O-Phospho-4-hydroxy-L-threonine. O-Phospho-4-hydroxy-L-threonine + 2-Oxoglutarate <=> 2-Oxo-3-hydroxy-4-phosphobutanoate + L-Glutamate (R05085, EC 2.6.1.52). Catalysed by phosphoserine aminotransferase: BBKW_0416.
  2-Dehydropantoate => (R)-Pantoate. (R)-Pantoate + NADP+ <=> 2-Dehydropantoate + NADPH + H+ (R02472, EC 1.1.1.169). Catalysed by 2-dehydropantoate 2-reductase: BBKW_0531.
  Thiamin monophosphate => Thiamine. Thiamin monophosphate + H2O <=> Thiamine + Orthophosphate (R02135, EC 3.1.3.1). Catalysed by alkaline phosphatase: BBKW_1903.
  Thiamine => Thiamin diphosphate. ATP + Thiamine <=> AMP + Thiamin diphosphate (R00619, EC 2.7.6.2). Catalysed by thiamine pyrophosphokinase: BBKW_1381.
  L-Valine <=> 3-Methyl-2-oxobutanoic acid. L-Valine + 2-Oxoglutarate <=> 3-Methyl-2-oxobutanoic acid + L-Glutamate (R01214, EC 2.6.1.42). Catalysed by branched-chain amino acid aminotransferase: BBKW_0863.
  L-Glutamate => gamma-L-Glutamyl-L-cysteine. ATP + L-Glutamate + L-Cysteine <=> ADP + Orthophosphate + gamma-L-Glutamyl-L-cysteine (R00894, EC 6.3.2.2). Catalysed by glutamate---cysteine ligase: BBKW_1508.
  D-Ribose 5-phosphate + D-Glyceraldehyde 3-phosphate + L-Glutamine => Pyridoxal phosphate. D-Ribose 5-phosphate + D-Glyceraldehyde 3-phosphate + L-Glutamine <=> Pyridoxal phosphate + L-Glutamate + 3 H2O + Orthophosphate (R10089, EC 4.3.3.6). Catalysed by pyridoxal 5'-phosphate synthase pdxS subunit: BBKW_1654; pyridoxal 5'-phosphate synthase pdxT subunit: BBKW_1653.
  Chorismate => 4-Amino-4-deoxychorismate. Chorismate + L-Glutamine <=> 4-Amino-4-deoxychorismate + L-Glutamate (R01716, EC 2.6.1.85). Catalysed by para-aminobenzoate synthetase component II: BBKW_0038.
  GTP => 7,8-Dihydroneopterin 3'-triphosphate. GTP + H2O <=> 7,8-Dihydroneopterin 3'-triphosphate + Formate (R00424, EC 3.5.4.16). Catalysed by GTP cyclohydrolase IA: BBKW_0443.
  NAD+ => NADP+. ATP + NAD+ <=> ADP + NADP+ (R00104, EC 2.7.1.23). Catalysed by NAD+ kinase: BBKW_1147.
  Dihydrofolate <=> Folate. Dihydrofolate + NAD+ <=> Folate + NADH + H+ (R02235, EC 1.5.1.3). Catalysed by dihydrofolate reductase: BBKW_0422.
  Folate => Tetrahydrofolate. Tetrahydrofolate + 2 NAD+ <=> Folate + 2 NADH + 2 H+ (R00937, EC 1.5.1.3). Catalysed by dihydrofolate reductase: BBKW_0422.
  Tetrahydrofolate <=> THF-L-glutamate. ATP + Tetrahydrofolate + L-Glutamate <=> ADP + Orthophosphate + THF-L-glutamate (R00942, EC 6.3.2.17). Catalysed by dihydrofolate synthase / folylpolyglutamate synthase: BBKW_1390.
  Folate => Tetrahydrofolate. Tetrahydrofolate + 2 NADP+ <=> Folate + 2 NADPH + 2 H+ (R00940, EC 1.5.1.3). Catalysed by dihydrofolate reductase: BBKW_0422.
  Dihydrofolate <=> Folate. Dihydrofolate + NADP+ <=> Folate + NADPH + H+ (R02236, EC 1.5.1.3). Catalysed by dihydrofolate reductase: BBKW_0422.
  Thiamine => 5-(2-Hydroxyethyl)-4-methylthiazole + 4-Amino-5-hydroxymethyl-2-methylpyrimidine. Thiamine + H2O <=> 4-Amino-5-hydroxymethyl-2-methylpyrimidine + 5-(2-Hydroxyethyl)-4-methylthiazole + H+ (R02133, EC 3.5.99.2). Catalysed by thiaminase (transcriptional activator TenA): BBKW_1194, BBKW_1889.
  4-Amino-5-hydroxymethyl-2-methylpyrimidine => 4-Amino-2-methyl-5-(phosphooxymethyl)pyrimidine. ATP + 4-Amino-5-hydroxymethyl-2-methylpyrimidine <=> ADP + 4-Amino-2-methyl-5-(phosphooxymethyl)pyrimidine (R03471, EC 2.7.1.49). Catalysed by hydroxymethylpyrimidine/phosphomethylpyrimidine kinase: BBKW_1452.
  5-(2-Hydroxyethyl)-4-methylthiazole => 4-Methyl-5-(2-phosphooxyethyl)thiazole. ATP + 5-(2-Hydroxyethyl)-4-methylthiazole <=> ADP + 4-Methyl-5-(2-phosphooxyethyl)thiazole (R04448, EC 2.7.1.50). Catalysed by hydroxyethylthiazole kinase: BBKW_1450.
  Enzyme N6-(dihydrolipoyl)lysine <=> Enzyme N6-(lipoyl)lysine. Enzyme N6-(dihydrolipoyl)lysine + NAD+ <=> Enzyme N6-(lipoyl)lysine + NADH + H+ (R07618, EC 1.8.1.4). Catalysed by dihydrolipoyl dehydrogenase: BBKW_1179.
  Pyridoxal <=> Pyridoxal phosphate. ATP + Pyridoxal <=> ADP + Pyridoxal phosphate (R00174, EC 2.7.1.35). Catalysed by pyridoxine kinase: BBKW_0668.
  L-Methionine => S-Adenosyl-L-methionine. Orthophosphate + Diphosphate + S-Adenosyl-L-methionine <=> ATP + L-Methionine + H2O (R00177, EC 2.5.1.6). Catalysed by S-adenosylmethionine synthetase: BBKW_0606.
  Nicotinamide => Nicotinate. Nicotinamide + H2O <=> Nicotinate + Ammonia (R01268, EC 3.5.1.19). Catalysed by nicotinamidase/pyrazinamidase: BBKW_1001.
  Nicotinate => Nicotinate D-ribonucleotide. Nicotinate D-ribonucleotide + Diphosphate + ADP + Orthophosphate <=> Nicotinate + 5-Phospho-alpha-D-ribose 1-diphosphate + ATP + H2O + H+ (R01724, EC 6.3.4.21). Catalysed by nicotinate phosphoribosyltransferase: BBKW_0247.
  Pyridoxine <=> Pyridoxine phosphate. ATP + Pyridoxine <=> ADP + Pyridoxine phosphate (R01909, EC 2.7.1.35). Catalysed by pyridoxine kinase: BBKW_0668.
  L-Cysteine => [Enzyme]-S-sulfanylcysteine. [Enzyme]-cysteine + L-Cysteine <=> [Enzyme]-S-sulfanylcysteine + L-Alanine (R07460, EC 2.8.1.7). Catalysed by cysteine desulfurase: BBKW_1370.
  Octanoic acid => [Lipoyl-carrier protein E2]-N6-octanoyl-L-lysine. ATP + Octanoic acid + Lipoyl-carrier protein E2 <=> [Lipoyl-carrier protein E2]-N6-octanoyl-L-lysine + AMP + Diphosphate (R12429, EC 6.3.1.20). Catalysed by lipoate---protein ligase: BBKW_1570.
  7,8-Dihydrobiopterin => Tetrahydrobiopterin. Tetrahydrobiopterin + NADP+ <=> 7,8-Dihydrobiopterin + NADPH + H+ (R11765, EC 1.5.1.3). Catalysed by dihydrofolate reductase: BBKW_0422.
  THF-polyglutamate <=> THF-polyglutamate. ATP + THF-polyglutamate(n) + L-Glutamate <=> ADP + Orthophosphate + THF-polyglutamate(n+1) (R04241, EC 6.3.2.17). Catalysed by dihydrofolate synthase / folylpolyglutamate synthase: BBKW_1390.

## Modules complete in this genome
  De novo pyrimidine biosynthesis, glutamine (+ PRPP) => UMP (M00051)
  C1-unit interconversion, prokaryotes (M00140)
  NAD biosynthesis, aspartate => quinolinate => NAD (M00115)
  Coenzyme A biosynthesis, pantothenate => CoA (M00120)
  Pyridoxal phosphate biosynthesis, R5P + glyceraldehyde-3P + glutamine => pyridoxal-P (M00916)
